Glycerophospholipid metabolism in Bacillus cereus VD107 (part 1 of 2)
Subsystem of AGORA2 Bacillus cereus VD107, a genome-scale metabolic model of Bacillus cereus VD107, version 2.01. It holds 202 reactions and 85 genes.

reaction | equation | compartment | EC | gene rule | PMID
14-methyl-hexa-decanoyl-ACP[acyl-carrier-protein] transferase | 14-methyl-hexa-decanoyl-ACP + CoA <-> acyl carrier protein + fa12coa,Anteiso-C17:0 CoA Anteisoheptadecanoyl-CoA | cytosol | 2.3.1.180 | WP_002173111.1 or IIM_RS13715 | -
2-methylbutanoyl-CoA[acyl-carrier-protein] transferase | 2-methylbutanoyl-CoA(4-) + acyl carrier protein <-> 2-methylbutanoyl-ACP,2-methylbutyryl-ACP + CoA | cytosol | 2.3.1.180 | WP_002173111.1 or IIM_RS13715 | -
12-methyl-tetra-decanoyl-ACP[acyl-carrier-protein] transferase | 12-methyl-tetra-decanoyl-ACP + CoA <-> acyl carrier protein + fa4coa,Anteiso-C15:0 CoA Anteisopentadecanoyl-CoA | cytosol | 2.3.1.180 | WP_002173111.1 or IIM_RS13715 | -
2-methylpropionyl-CoA[acyl-carrier-protein] transferase | acyl carrier protein + isobutyryl-CoA(4-) <-> 2-methylpropionyl-ACP,isobutyryl-ACP + CoA | cytosol | 2.3.1.180 | IIM_RS13715 or WP_002173111.1 | -
14-methyl-pentadecanoyl-ACP[acyl-carrier-protein] transferase | 14-methyl-pentadecanoyl-ACP + CoA <-> acyl carrier protein + fa6coa,Iso-C16:0 CoA Isohexadecanoyl-CoA | cytosol | 2.3.1.180 | IIM_RS13715 or WP_002173111.1 | -
15-methyl-hexa-decanoyl-ACP[acyl-carrier-protein] transferase | 15-methyl-hexa-decanoyl-ACP + CoA <-> acyl carrier protein + fa11coa, Iso-C17:0 CoA Isoheptadecanoyl-CoA | cytosol | 2.3.1.180 | WP_002173111.1 or IIM_RS13715 | -
13-methyl-tetra-decanoyl-ACP[acyl-carrier-protein] transferase | 13-methyl-tetra-decanoyl-ACP + CoA <-> acyl carrier protein + fa3coa,Iso-C15:0 CoA Isopentadecanoyl-CoA | cytosol | 2.3.1.180 | IIM_RS13715 or WP_002173111.1 | -
12-methyl-tridecanoyl-ACP[acyl-carrier-protein] transferase | 12-methyl-tridecanoyl-ACP + CoA <-> acyl carrier protein + fa1coa,Iso-C14:0 CoA Isotetradecanoyl-CoA | cytosol | 2.3.1.180 | IIM_RS13715 or WP_002173111.1 | -
3-methylbutanoyl-CoA[acyl-carrier-protein] transferase | acyl carrier protein + Isovaleryl-CoA <-> 3-methylbutanoyl-ACP,isovaleryl-ACP + CoA | cytosol | 2.3.1.180 | WP_002173111.1 or IIM_RS13715 | -
hexadecanoyl-ACP[acyl-carrier-protein] transferase | CoA + Palmitoyl-ACP (n-C16:0ACP) <-> acyl carrier protein + Palmitoyl-CoA (n-C16:0CoA) | cytosol | 2.3.1.180 | IIM_RS13715 or WP_002173111.1 | -
stearyl-ACP[acyl-carrier-protein] transferase | CoA + Octadecanoyl-ACP (n-C18:0ACP) <-> acyl carrier protein + Stearoyl-CoA (n-C18:0CoA) | cytosol | 2.3.1.180 | WP_002173111.1 or IIM_RS13715 | -
tetradecanoyl-ACP[acyl-carrier-protein] transferase | CoA + Myristoyl-ACP (n-C14:0ACP) <-> acyl carrier protein + Tetradecanoyl-CoA (n-C14:0CoA) | cytosol | 2.3.1.180 | IIM_RS13715 or WP_002173111.1 | -
myristoyl-1-acylglycerol-3-phosphate O-acyltransferase | 1-tetradecanoyl-sn-glycerol 3-phosphate + Tetradecanoyl-CoA (n-C14:0CoA) -> CoA + 1,2-ditetradecanoyl-sn-glycerol 3-phosphate | cytosol | 2.3.1.51 | WP_002171766.1 or IIM_RS06810 or IIM_RS26280 or WP_002175384.1 | -
CDP-diacylglycerol synthetase (n-C14:0) | CTP + H+ + 1,2-ditetradecanoyl-sn-glycerol 3-phosphate -> CDP-1,2-ditetradecanoylglycerol + Diphosphate | cytosol | 2.7.7.41 | WP_002173091.1 or IIM_RS13565 | -
Phosphatidylglycerol synthase (n-C14:0) | CDP-1,2-ditetradecanoylglycerol + Glycerol 3-phosphate -> CMP + H+ + Phosphatidylglycerophosphate (ditetradecanoyl, n-C14:0) | cytosol | 2.7.8.5 | IIM_RS13370 or WP_002173059.1 | -
phosphatidylglycerol phosphate phosphatase (n-C14:0) | H2O + Phosphatidylglycerophosphate (ditetradecanoyl, n-C14:0) -> Phosphatidylglycerol (ditetradecanoyl, n-C14:0) + phosphate | cytosol | 3.1.3.27 | WP_002174042.1 or (IIM_RS18060 or IIM_RS02575 or IIM_RS07095) | -
myristoyl-cardiolipin synthase | 2 Phosphatidylglycerol (ditetradecanoyl, n-C14:0) <-> cardiolipin (tetratetradecanoyl, n-C14:0) + Glycerol | cytosol | 2.7.8.- | IIM_RS05700 or IIM_RS20880 or IIM_RS04645 or IIM_RS23525 or IIM_RS02075 or IIM_RS07225 | -
palmitoyl-cardiolipin synthase | 2 Phosphatidylglycerol (dihexadecanoyl, n-C16:0) <-> cardiolipin (tetrahexadecanoyl, n-C16:0) + Glycerol | cytosol | 2.7.8.- | IIM_RS23525 or IIM_RS02075 or IIM_RS07225 or IIM_RS05700 or IIM_RS20880 or IIM_RS04645 | -
stearoyl-cardiolipin synthase | 2 Phosphatidylglycerol (dioctadecanoyl, n-C18:0) <-> cardiolipin (tetraoctadecanoyl, n-C18:0) + Glycerol | cytosol | 2.7.8.- | IIM_RS07225 or IIM_RS23525 or IIM_RS02075 or IIM_RS05700 or IIM_RS20880 or IIM_RS04645 | -
anteisopentadecanoyl-cardiolipin synthase | 2 Phosphatidylglycerol (12-methyl-tetradecanoyl, anteiso-C15) <-> cardiolipin (12-methyl-tetradecanoyl, anteiso-C15) + Glycerol | cytosol | 2.7.8.- | IIM_RS07225 or IIM_RS23525 or IIM_RS02075 or IIM_RS05700 or IIM_RS20880 or IIM_RS04645 | -
anteisoheptadecanoyl-cardiolipin synthase | 2 Phosphatidylglycerol (14-methyl-hexadecanoyl, anteiso-C17) <-> cardiolipin (14-methyl-hexadecanoyl, anteiso-C17) + Glycerol | cytosol | 2.7.8.- | IIM_RS07225 or IIM_RS23525 or IIM_RS02075 or IIM_RS04645 or IIM_RS05700 or IIM_RS20880 | -
isotetradecanoyl-cardiolipin synthase | 2 Phosphatidylglycerol (12-methyltridecanoyl, iso-C14) <-> cardiolipin (12-methyl-tridecanoyl, iso-C14) + Glycerol | cytosol | 2.7.8.- | IIM_RS02075 or IIM_RS23525 or IIM_RS07225 or IIM_RS20880 or IIM_RS05700 or IIM_RS04645 | -
isopentadecanoyl-cardiolipin synthase | 2 Phosphatidylglycerol (13-methyltetradecanoyl, iso-C15) <-> cardiolipin (13-methyl-tetradecanoyl, iso-C15) + Glycerol | cytosol | 2.7.8.- | IIM_RS07225 or IIM_RS23525 or IIM_RS02075 or IIM_RS05700 or IIM_RS20880 or IIM_RS04645 | -
isohexadecanoyl-cardiolipin synthase | 2 Phosphatidylglycerol (14-methylpentadecanoyl, iso-C16) <-> cardiolipin (14-methyl-pentadecanoyl, iso-C16) + Glycerol | cytosol | 2.7.8.- | IIM_RS07225 or IIM_RS23525 or IIM_RS02075 or IIM_RS04645 or IIM_RS05700 or IIM_RS20880 | -
isoheptadecanoyl-cardiolipin synthase | 2 Phosphatidylglycerol (15-methyl-hexadecanoyl, iso-C17) <-> cardiolipin (15-methyl-hexadecanoyl, iso-C17) + Glycerol | cytosol | 2.7.8.- | IIM_RS04645 or IIM_RS05700 or IIM_RS20880 or IIM_RS23525 or IIM_RS02075 or IIM_RS07225 | -
Glycerol Kinase | ATP + Glycerol -> ADP + Glycerol 3-phosphate + H+ | cytosol | 2.7.1.30 | WP_002170697.1 or IIM_RS01355 | -
glycerol-3-phosphate acyltransferase (C12:0) | Dodecanoyl-ACP (n-C12:0ACP) + Glycerol 3-phosphate -> 1-acyl-sn-glycerol 3-phosphate(2-) + acyl carrier protein | cytosol | 2.3.1.15 | (WP_002172884.1 or WP_002171967.1) or (IIM_RS13720 and IIM_RS12430) | -
1-tetradecanoyl-sn-glycerol 3-phosphate O-acyltransferase (n-C12:0) | 1-acyl-sn-glycerol 3-phosphate(2-) + Dodecanoyl-ACP (n-C12:0ACP) -> acyl carrier protein + 1,2-didodecanoyl-sn-glycerol 3-phosphate | cytosol | 2.3.1.51 | IIM_RS26280 or IIM_RS06810 or WP_002171766.1 or WP_002175384.1 | -
CDP-diacylglycerol synthetase (n-C12:0) | CTP + H+ + 1,2-didodecanoyl-sn-glycerol 3-phosphate -> CDP-1,2-didodecanoylglycerol + Diphosphate | cytosol | 2.7.7.41 | WP_002173091.1 or IIM_RS13565 | -
Phosphatidylglycerol synthase (n-C12:0) | CDP-1,2-didodecanoylglycerol + Glycerol 3-phosphate -> CMP + H+ + Phosphatidylglycerophosphate (didodecanoyl, n-C12:0) | cytosol | 2.7.8.5 | IIM_RS13370 or WP_002173059.1 | -
phosphatidylglycerol phosphate phosphatase (n-C14:0) | H2O + Phosphatidylglycerophosphate (didodecanoyl, n-C12:0) -> Phosphatidylglycerol (didodecanoyl, n-C12:0) + phosphate | cytosol | 3.1.3.27 | WP_002174042.1 or (IIM_RS02575 or IIM_RS18060 or IIM_RS07095) | -
Phosphatidylserine syntase (n-C12:0) | CDP-1,2-didodecanoylglycerol + L-serine -> CMP + H+ + phosphatidylserine (didodecanoyl, n-C12:0) | cytosol | 2.7.8.8 | IIM_RS25020 or WP_002175155.1 or WP_000285417.1 or IIM_RS03295 | -
Phosphatidylserine decarboxylase (n-C12:0) | H+ + phosphatidylserine (didodecanoyl, n-C12:0) -> CO2 + phosphatidylethanolamine (didodecanoyl, n-C12:0) | cytosol | 4.1.1.65 | WP_002173530.1 or IIM_RS16115 | -
Lysophospholipase L1 (2-acylglycerophosphotidate, n-C12:0) | 1-acyl-sn-glycerol 3-phosphate(2-) + H2O -> laurate + Glycerol 3-phosphate + H+ | cytosol | 3.1.1.5 | IIM_RS04870 or IIM_RS18050 | -
glycerol-3-phosphate acyltransferase (C14:0) | Glycerol 3-phosphate + Myristoyl-ACP (n-C14:0ACP) -> 1-tetradecanoyl-sn-glycerol 3-phosphate + acyl carrier protein | cytosol | 2.3.1.15 | (WP_002172884.1 or WP_002171967.1) or (IIM_RS13720 and IIM_RS12430) | -
1-tetradecanoyl-sn-glycerol 3-phosphate O-acyltransferase (n-C14:0) | 1-tetradecanoyl-sn-glycerol 3-phosphate + Myristoyl-ACP (n-C14:0ACP) -> acyl carrier protein + 1,2-ditetradecanoyl-sn-glycerol 3-phosphate | cytosol | 2.3.1.51 | WP_002171766.1 or IIM_RS06810 or IIM_RS26280 or WP_002175384.1 | -
Lysophospholipase L1 (2-acylglycerophosphotidate, n-C14:0) | 1-tetradecanoyl-sn-glycerol 3-phosphate + H2O -> Glycerol 3-phosphate + H+ + tetradecanoate (n-C14:0) | cytosol | 3.1.1.5 | IIM_RS18050 or IIM_RS04870 | -
glycerol-3-phosphate acyltransferase (C14:1) | Glycerol 3-phosphate + cis-tetradec-7-enoyl-[acyl-carrier protein] (n-C14:1) -> 1-tetradec-7-enoyl-sn-glycerol 3-phosphate + acyl carrier protein | cytosol | 2.3.1.15 | (WP_002172884.1 or WP_002171967.1) or (IIM_RS12430 and IIM_RS13720) | -
1-tetradec-7-enoyl-sn-glycerol 3-phosphate O-acyltransferase (n-C14:1) | 1-tetradec-7-enoyl-sn-glycerol 3-phosphate + cis-tetradec-7-enoyl-[acyl-carrier protein] (n-C14:1) -> acyl carrier protein + 1,2-ditetradec-7-enoyl-sn-glycerol 3-phosphate | cytosol | 2.3.1.51 | WP_002175384.1 or IIM_RS06810 or IIM_RS26280 or WP_002171766.1 | -
CDP-diacylglycerol synthetase (n-C14:1) | CTP + H+ + 1,2-ditetradec-7-enoyl-sn-glycerol 3-phosphate -> CDP-1,2-ditetradec-7-enoylglycerol + Diphosphate | cytosol | 2.7.7.41 | WP_002173091.1 or IIM_RS13565 | -
Phosphatidylglycerol synthase (n-C14:1) | CDP-1,2-ditetradec-7-enoylglycerol + Glycerol 3-phosphate -> CMP + H+ + Phosphatidylglycerophosphate (ditetradec-7-enoyl, n-C14:1) | cytosol | 2.7.8.5 | WP_002173059.1 or IIM_RS13370 | -
phosphatidylglycerol phosphate phosphatase (n-C14:1) | H2O + Phosphatidylglycerophosphate (ditetradec-7-enoyl, n-C14:1) -> Phosphatidylglycerol (ditetradec-7-enoyl, n-C14:1) + phosphate | cytosol | 3.1.3.27 | WP_002174042.1 or (IIM_RS07095 or IIM_RS02575 or IIM_RS18060) | -
Phosphatidylserine syntase (n-C14:1) | CDP-1,2-ditetradec-7-enoylglycerol + L-serine -> CMP + H+ + phosphatidylserine (ditetradec-7-enoyl, n-C14:1) | cytosol | 2.7.8.8 | IIM_RS03295 or WP_000285417.1 or WP_002175155.1 or IIM_RS25020 | -
Phosphatidylserine decarboxylase (n-C14:1) | H+ + phosphatidylserine (ditetradec-7-enoyl, n-C14:1) -> CO2 + phosphatidylethanolamine (ditetradec-7-enoyl, n-C14:1) | cytosol | 4.1.1.65 | IIM_RS16115 or WP_002173530.1 | -
Lysophospholipase L1 (2-acylglycerophosphotidate, n-C14:1) | 1-tetradec-7-enoyl-sn-glycerol 3-phosphate + H2O -> Glycerol 3-phosphate + H+ + tetradecenoate (n-C14:1) | cytosol | 3.1.1.5 | IIM_RS04870 or IIM_RS18050 | -
glycerol-3-phosphate acyltransferase (C16:0) | Glycerol 3-phosphate + Palmitoyl-ACP (n-C16:0ACP) -> 1-hexadecanoyl-sn-glycerol 3-phosphate + acyl carrier protein | cytosol | 2.3.1.15 | (WP_002172884.1 or WP_002171967.1) or (IIM_RS13720 and IIM_RS12430) | -
palmitoyl-1-acylglycerol-3-phosphate O-acyltransferase | 1-hexadecanoyl-sn-glycerol 3-phosphate + Palmitoyl-CoA (n-C16:0CoA) -> CoA + 1,2-dihexadecanoyl-sn-glycerol 3-phosphate | cytosol | 2.3.1.51 | WP_002175384.1 or IIM_RS26280 or IIM_RS06810 or WP_002171766.1 | -
CDP-diacylglycerol synthetase (n-C16:0) | CTP + H+ + 1,2-dihexadecanoyl-sn-glycerol 3-phosphate -> CDP-1,2-dihexadecanoylglycerol + Diphosphate | cytosol | 2.7.7.41 | IIM_RS13565 or WP_002173091.1 | -
Phosphatidylglycerol synthase (n-C16:0) | CDP-1,2-dihexadecanoylglycerol + Glycerol 3-phosphate -> CMP + H+ + Phosphatidylglycerophosphate (dihexadecanoyl, n-C16:0) | cytosol | 2.7.8.5 | IIM_RS13370 or WP_002173059.1 | -
phosphatidylglycerol phosphate phosphatase (n-C16:0) | H2O + Phosphatidylglycerophosphate (dihexadecanoyl, n-C16:0) -> Phosphatidylglycerol (dihexadecanoyl, n-C16:0) + phosphate | cytosol | 3.1.3.27 | WP_002174042.1 or (IIM_RS07095 or IIM_RS18060 or IIM_RS02575) | -
Phosphatidylserine syntase (n-C16:0) | CDP-1,2-dihexadecanoylglycerol + L-serine -> CMP + H+ + phosphatidylserine (dihexadecanoyl, n-C16:0) | cytosol | 2.7.8.8 | WP_002175155.1 or IIM_RS25020 or IIM_RS03295 or WP_000285417.1 | -
Phosphatidylserine decarboxylase (n-C16:0) | H+ + phosphatidylserine (dihexadecanoyl, n-C16:0) -> CO2 + phosphatidylethanolamine (dihexadecanoyl, n-C16:0) | cytosol | 4.1.1.65 | WP_002173530.1 or IIM_RS16115 | -
1-hexadecanoyl-sn-glycerol 3-phosphate O-acyltransferase (n-C16:0) | 1-hexadecanoyl-sn-glycerol 3-phosphate + Palmitoyl-ACP (n-C16:0ACP) -> acyl carrier protein + 1,2-dihexadecanoyl-sn-glycerol 3-phosphate | cytosol | 2.3.1.51 | WP_002175384.1 or IIM_RS06810 or IIM_RS26280 or WP_002171766.1 | -
Lysophospholipase L1 (2-acylglycerophosphotidate, n-C16:0) | 1-hexadecanoyl-sn-glycerol 3-phosphate + H2O -> Glycerol 3-phosphate + H+ + Hexadecanoate (n-C16:0) | cytosol | 3.1.1.5 | IIM_RS18050 or IIM_RS04870 | -
glycerol-3-phosphate acyltransferase (C16:1) | Glycerol 3-phosphate + cis-hexadec-9-enoyl-[acyl-carrier protein] (n-C16:1) -> 1-hexadec-9-enoyl-sn-glycerol 3-phosphate + acyl carrier protein | cytosol | 2.3.1.15 | (WP_002172884.1 or WP_002171967.1) or (IIM_RS12430 and IIM_RS13720) | -
1-hexadec-7-enoyl-sn-glycerol 3-phosphate O-acyltransferase (n-C16:1) | 1-hexadec-9-enoyl-sn-glycerol 3-phosphate + cis-hexadec-9-enoyl-[acyl-carrier protein] (n-C16:1) -> acyl carrier protein + 1,2-dihexadec-9-enoyl-sn-glycerol 3-phosphate | cytosol | 2.3.1.51 | IIM_RS26280 or IIM_RS06810 or WP_002171766.1 or WP_002175384.1 | -
CDP-diacylglycerol synthetase (n-C16:1) | CTP + H+ + 1,2-dihexadec-9-enoyl-sn-glycerol 3-phosphate -> CDP-1,2-dihexadec-9-enoylglycerol + Diphosphate | cytosol | 2.7.7.41 | WP_002173091.1 or IIM_RS13565 | -
Phosphatidylglycerol synthase (n-C16:1) | CDP-1,2-dihexadec-9-enoylglycerol + Glycerol 3-phosphate -> CMP + H+ + Phosphatidylglycerophosphate (dihexadec-9-enoyl, n-C16:1) | cytosol | 2.7.8.5 | WP_002173059.1 or IIM_RS13370 | -
phosphatidylglycerol phosphate phosphatase (n-C16:1) | H2O + Phosphatidylglycerophosphate (dihexadec-9-enoyl, n-C16:1) -> Phosphatidylglycerol (dihexadec-9-enoyl, n-C16:1) + phosphate | cytosol | 3.1.3.27 | WP_002174042.1 or (IIM_RS07095 or IIM_RS18060 or IIM_RS02575) | -
Phosphatidylserine syntase (n-C16:1) | CDP-1,2-dihexadec-9-enoylglycerol + L-serine -> CMP + H+ + phosphatidylserine (dihexadec-9-enoyl, n-C16:1) | cytosol | 2.7.8.8 | IIM_RS03295 or WP_000285417.1 or WP_002175155.1 or IIM_RS25020 | -
Phosphatidylserine decarboxylase (n-C16:1) | H+ + phosphatidylserine (dihexadec-9-enoyl, n-C16:1) -> CO2 + phosphatidylethanolamine (dihexadec-9enoyl, n-C16:1) | cytosol | 4.1.1.65 | WP_002173530.1 or IIM_RS16115 | -
Lysophospholipase L1 (2-acylglycerophosphotidate, n-C16:1) | 1-hexadec-9-enoyl-sn-glycerol 3-phosphate + H2O -> Glycerol 3-phosphate + H+ + Hexadecenoate (n-C16:1) | cytosol | 3.1.1.5 | IIM_RS18050 or IIM_RS04870 | -
glycerol-3-phosphate acyltransferase (C18:0) | Glycerol 3-phosphate + Octadecanoyl-ACP (n-C18:0ACP) -> 1-octadecanoyl-sn-glycerol 3-phosphate + acyl carrier protein | cytosol | 2.3.1.15 | (WP_002172884.1 or WP_002171967.1) or (IIM_RS13720 and IIM_RS12430) | -
stearoyl-1-acylglycerol-3-phosphate O-acyltransferase | 1-octadecanoyl-sn-glycerol 3-phosphate + Stearoyl-CoA (n-C18:0CoA) -> CoA + 1,2-dioctadecanoyl-sn-glycerol 3-phosphate | cytosol | 2.3.1.51 | WP_002171766.1 or IIM_RS26280 or IIM_RS06810 or WP_002175384.1 | -
CDP-diacylglycerol synthetase (n-C18:0) | CTP + H+ + 1,2-dioctadecanoyl-sn-glycerol 3-phosphate -> CDP-1,2-dioctadecanoylglycerol + Diphosphate | cytosol | 2.7.7.41 | IIM_RS13565 or WP_002173091.1 | -
Phosphatidylglycerol synthase (n-C18:0) | CDP-1,2-dioctadecanoylglycerol + Glycerol 3-phosphate -> CMP + H+ + Phosphatidylglycerophosphate (dioctadecanoyl, n-C18:0) | cytosol | 2.7.8.5 | IIM_RS13370 or WP_002173059.1 | -
phosphatidylglycerol phosphate phosphatase (n-C18:0) | H2O + Phosphatidylglycerophosphate (dioctadecanoyl, n-C18:0) -> Phosphatidylglycerol (dioctadecanoyl, n-C18:0) + phosphate | cytosol | 3.1.3.27 | WP_002174042.1 or (IIM_RS07095 or IIM_RS02575 or IIM_RS18060) | -
Phosphatidylserine syntase (n-C18:0) | CDP-1,2-dioctadecanoylglycerol + L-serine -> CMP + H+ + phosphatidylserine (dioctadecanoyl, n-C18:0) | cytosol | 2.7.8.8 | IIM_RS25020 or WP_002175155.1 or WP_000285417.1 or IIM_RS03295 | -
Phosphatidylserine decarboxylase (n-C18:0) | H+ + phosphatidylserine (dioctadecanoyl, n-C18:0) -> CO2 + phosphatidylethanolamine (dioctadecanoyl, n-C18:0) | cytosol | 4.1.1.65 | WP_002173530.1 or IIM_RS16115 | -
Phosphatidate phosphatase (n-C18:0) | H2O + 1,2-dioctadecanoyl-sn-glycerol 3-phosphate -> 1,2-Diacyl-sn-glycerol (dioctadecanoyl, n-C18:0) + phosphate | cytosol | 3.1.3.4 | - | -
diacylglycerol kinase (n-C18:0) | 1,2-Diacyl-sn-glycerol (dioctadecanoyl, n-C18:0) + ATP -> ADP + H+ + 1,2-dioctadecanoyl-sn-glycerol 3-phosphate | cytosol | 2.7.1.107 | WP_002174861.1 or IIM_RS15935 or WP_002173500.1 or WP_002174630.1 | -
1-octadecanoyl-sn-glycerol 3-phosphate O-acyltransferase (n-C18:0) | 1-octadecanoyl-sn-glycerol 3-phosphate + Octadecanoyl-ACP (n-C18:0ACP) -> acyl carrier protein + 1,2-dioctadecanoyl-sn-glycerol 3-phosphate | cytosol | 2.3.1.51 | WP_002175384.1 or WP_002171766.1 or IIM_RS26280 or IIM_RS06810 | -
Lysophospholipase L1 (2-acylglycerophosphotidate, n-C18:0) | 1-octadecanoyl-sn-glycerol 3-phosphate + H2O -> Glycerol 3-phosphate + H+ + octadecanoate (n-C18:0) | cytosol | 3.1.1.5 | IIM_RS04870 or IIM_RS18050 | -
glycerol-3-phosphate acyltransferase (C18:1) | Glycerol 3-phosphate + cis-octadec-11-enoyl-[acyl-carrier protein] (n-C18:1) -> 1-octadec-11-enoyl-sn-glycerol 3-phosphate + acyl carrier protein | cytosol | 2.3.1.15 | (WP_002172884.1 or WP_002171967.1) or (IIM_RS13720 and IIM_RS12430) | -
1-octadec-7-enoyl-sn-glycerol 3-phosphate O-acyltransferase (n-C18:1) | 1-octadec-11-enoyl-sn-glycerol 3-phosphate + cis-octadec-11-enoyl-[acyl-carrier protein] (n-C18:1) -> acyl carrier protein + 1,2-dioctadec-11-enoyl-sn-glycerol 3-phosphate | cytosol | 2.3.1.51 | WP_002175384.1 or WP_002171766.1 or IIM_RS26280 or IIM_RS06810 | -
CDP-diacylglycerol synthetase (n-C18:1) | CTP + H+ + 1,2-dioctadec-11-enoyl-sn-glycerol 3-phosphate -> CDP-1,2-dioctadec-11-enoylglycerol + Diphosphate | cytosol | 2.7.7.41 | WP_002173091.1 or IIM_RS13565 | -
Phosphatidylglycerol synthase (n-C18:1) | CDP-1,2-dioctadec-11-enoylglycerol + Glycerol 3-phosphate -> CMP + H+ + Phosphatidylglycerophosphate (dioctadec-11-enoyl, n-C18:1) | cytosol | 2.7.8.5 | IIM_RS13370 or WP_002173059.1 | -
phosphatidylglycerol phosphate phosphatase (n-C18:1) | H2O + Phosphatidylglycerophosphate (dioctadec-11-enoyl, n-C18:1) -> Phosphatidylglycerol (dioctadec-11-enoyl, n-C18:1) + phosphate | cytosol | 3.1.3.27 | WP_002174042.1 or (IIM_RS07095 or IIM_RS02575 or IIM_RS18060) | -
Phosphatidylserine syntase (n-C18:1) | CDP-1,2-dioctadec-11-enoylglycerol + L-serine -> CMP + H+ + phosphatidylserine (dioctadec-11-enoyl, n-C18:1) | cytosol | 2.7.8.8 | WP_002175155.1 or IIM_RS25020 or IIM_RS03295 or WP_000285417.1 | -
Phosphatidylserine decarboxylase (n-C18:1) | H+ + phosphatidylserine (dioctadec-11-enoyl, n-C18:1) -> CO2 + phosphatidylethanolamine (dioctadec-11-enoyl, n-C18:1) | cytosol | 4.1.1.65 | IIM_RS16115 or WP_002173530.1 | -
Lysophospholipase L1 (2-acylglycerophosphotidate, n-C18:1) | 1-octadec-11-enoyl-sn-glycerol 3-phosphate + H2O -> Glycerol 3-phosphate + H+ + octadecenoate (n-C18:1) | cytosol | 3.1.1.5 | IIM_RS04870 or IIM_RS18050 | -
anteisopentadecanoyl-glycerol-3-phosphate O-acyltransferase | fa4coa,Anteiso-C15:0 CoA Anteisopentadecanoyl-CoA + Glycerol 3-phosphate + H+ -> 1-anteisopentadecanoyl-sn-glycerol 3-phosphate (12-methyl-tetradecanoyl, anteiso-C15) + CoA | cytosol | 2.3.1.15 | (WP_002171967.1 or WP_002172884.1) or (IIM_RS13720 and IIM_RS12430) | -
anteisopentadecanoyl-1-acylglycerol-3-phosphate O-acyltransferase | 1-anteisopentadecanoyl-sn-glycerol 3-phosphate (12-methyl-tetradecanoyl, anteiso-C15) + fa4coa,Anteiso-C15:0 CoA Anteisopentadecanoyl-CoA -> CoA + H+ + 1,2-dianteisopentadecanoyl-sn-glycerol 3-phosphate (12-methyl-tetradecanoyl, anteiso-C15) | cytosol | 2.3.1.51 | IIM_RS26280 or IIM_RS06810 or WP_002171766.1 or WP_002175384.1 | -
anteisopentadecanoyl-phosphatidate cytidylyltransferase | CTP + H+ + 1,2-dianteisopentadecanoyl-sn-glycerol 3-phosphate (12-methyl-tetradecanoyl, anteiso-C15) -> CDP-1,2-dianteisopentadecanoylglycerol (12-methyl-tetradecanoyl, anteiso-C15) + Diphosphate | cytosol | 2.7.7.41 | WP_002173091.1 or IIM_RS13565 | -
anteisopentadecanoyl-CDPdiacylglycerolsn-glycerol-3-phosphate 3-phosphatidyltransferase | CDP-1,2-dianteisopentadecanoylglycerol (12-methyl-tetradecanoyl, anteiso-C15) + Glycerol 3-phosphate -> CMP + H+ + Phosphatidylglycerophosphate (12-methyl-tetradecanoyl, anteiso-C15) | cytosol | 2.7.8.5 | WP_002173059.1 or IIM_RS13370 | -
anteisopentadecanoyl-Phosphatidylglycerophosphate phosphohydrolase | H2O + Phosphatidylglycerophosphate (12-methyl-tetradecanoyl, anteiso-C15) -> Phosphatidylglycerol (12-methyl-tetradecanoyl, anteiso-C15) + phosphate | cytosol | 3.1.3.27 | WP_002174042.1 or (IIM_RS02575 or IIM_RS18060 or IIM_RS07095) | -
anteisopentadecanoyl-CDPdiacylglycerol-serine O-phosphatidyltransferase | CDP-1,2-dianteisopentadecanoylglycerol (12-methyl-tetradecanoyl, anteiso-C15) + L-serine -> CMP + H+ + Phosphatidylserine (12-methyl-tetradecanoyl, anteiso-C15) | cytosol | 2.7.8.8 | IIM_RS25020 or WP_002175155.1 or WP_000285417.1 or IIM_RS03295 | -
anteisopentadecanoyl-phosphatidylserine decarboxylase | H+ + Phosphatidylserine (12-methyl-tetradecanoyl, anteiso-C15) -> CO2 + Phosphatidylethanolamine (12-methyl-tetradecanoyl, anteiso-C15) | cytosol | 4.1.1.65 | IIM_RS16115 or WP_002173530.1 | -
anteisoheptadecanoyl-glycerol-3-phosphate O-acyltransferase | fa12coa,Anteiso-C17:0 CoA Anteisoheptadecanoyl-CoA + Glycerol 3-phosphate -> 1-anteisoheptadecanoyl-sn-glycerol 3-phosphate (14-methyl-hexadecanoyl, anteiso-C17) + CoA | cytosol | 2.3.1.15 | (WP_002171967.1 or WP_002172884.1) or (IIM_RS13720 and IIM_RS12430) | -
anteisoheptadecanoyl-1-acylglycerol-3-phosphate O-acyltransferase | 1-anteisoheptadecanoyl-sn-glycerol 3-phosphate (14-methyl-hexadecanoyl, anteiso-C17) + fa12coa,Anteiso-C17:0 CoA Anteisoheptadecanoyl-CoA -> CoA + 1,2-dianteisoheptadecanoyl-sn-glycerol 3-phosphate (14-methyl-hexadecanoyl, anteiso-C17) | cytosol | 2.3.1.51 | WP_002171766.1 or IIM_RS06810 or IIM_RS26280 or WP_002175384.1 | -
anteisoheptadecanoyl-phosphatidate cytidylyltransferase | CTP + H+ + 1,2-dianteisoheptadecanoyl-sn-glycerol 3-phosphate (14-methyl-hexadecanoyl, anteiso-C17) -> CDP-1,2-dianteisoheptadecanoylglycerol (14-methyl-hexadecanoyl, anteiso-C17) + Diphosphate | cytosol | 2.7.7.41 | WP_002173091.1 or IIM_RS13565 | -
anteisoheptadecanoyl-CDPdiacylglycerolsn-glycerol-3-phosphate 3-phosphatidyltransferase | CDP-1,2-dianteisoheptadecanoylglycerol (14-methyl-hexadecanoyl, anteiso-C17) + Glycerol 3-phosphate -> CMP + H+ + Phosphatidylglycerophosphate (14-methyl-hexadecanoyl, anteiso-C17) | cytosol | 2.7.8.5 | IIM_RS13370 or WP_002173059.1 | -
anteisoheptadecanoyl-Phosphatidylglycerophosphate phosphohydrolase | H2O + Phosphatidylglycerophosphate (14-methyl-hexadecanoyl, anteiso-C17) -> Phosphatidylglycerol (14-methyl-hexadecanoyl, anteiso-C17) + phosphate | cytosol | 3.1.3.27 | WP_002174042.1 or (IIM_RS07095 or IIM_RS18060 or IIM_RS02575) | -
anteisoheptadecanoyl-CDPdiacylglycerol-serine O-phosphatidyltransferase | CDP-1,2-dianteisoheptadecanoylglycerol (14-methyl-hexadecanoyl, anteiso-C17) + L-serine -> CMP + H+ + Phosphatidylserine (14-methyl-hexadecanoyl, anteiso-C17) | cytosol | 2.7.8.8 | WP_000285417.1 or IIM_RS03295 or IIM_RS25020 or WP_002175155.1 | -
anteisoheptadecanoyl-phosphatidylserine decarboxylase | H+ + Phosphatidylserine (14-methyl-hexadecanoyl, anteiso-C17) -> CO2 + Phosphatidylethanolamine (14-methyl-hexadecanoyl, anteiso-C17) | cytosol | 4.1.1.65 | WP_002173530.1 or IIM_RS16115 | -
anteisoheptadecanoyl-phosphatidic acid phosphatase | H2O + 1,2-dianteisoheptadecanoyl-sn-glycerol 3-phosphate (14-methyl-hexadecanoyl, anteiso-C17) -> 1,2-Dianteisoheptadecanoyl-sn-glycerol + phosphate | cytosol | 3.1.3.4 | - | -
anteisoheptadecanoyl-UDP-glucosyltransferase (monoglucosyl) | 1,2-Dianteisoheptadecanoyl-sn-glycerol + UDPglucose <-> H+ + Monoglucosyl-1,2 dianteisoheptadecanoylglycerol + UDP | cytosol | - | IIM_RS22915 | -
anteisoheptadecanoyl-UDP-glucosyltransferase (diglucosyl) | Monoglucosyl-1,2 dianteisoheptadecanoylglycerol + UDPglucose <-> Diglucosyl-1,2 dianteisoheptadecanoylglycerol + H+ + UDP | cytosol | - | IIM_RS22915 | -
anteisoheptadecanoyl-Diacylglycerol kinase | 1,2-Dianteisoheptadecanoyl-sn-glycerol + ATP -> ADP + H+ + 1,2-dianteisoheptadecanoyl-sn-glycerol 3-phosphate (14-methyl-hexadecanoyl, anteiso-C17) | cytosol | 2.7.1.107 | WP_002173500.1 or WP_002174630.1 or IIM_RS15935 or WP_002174861.1 | -
isotetradecanoyl-glycerol-3-phosphate O-acyltransferase | Glycerol 3-phosphate + H+ + fa1coa,Iso-C14:0 CoA Isotetradecanoyl-CoA -> 1-isotetradecanoyl-sn-glycerol 3-phosphate (12-methyl-tridecanoyl, iso-C14) + CoA | cytosol | 2.3.1.15 | (WP_002172884.1 or WP_002171967.1) or (IIM_RS13720 and IIM_RS12430) | -